AGORA2 Enterococcus faecalis HIP11704: CoA synthesis
Organism: Enterococcus faecalis HIP11704
12 reactions and 15 genes.

reaction | equation | compartment | EC | gene rule | PMID
ACPS1: acyl-carrier protein synthase | apoprotein + CoA => acyl carrier protein + H+ + adenosine 3,5-bismonophosphate(4-) | cytosol | 2.7.8.7 | EFHG_RS15380 or (EFHG_RS06480 or WP_002363418.1) | -
r0578: ATP:Pantothenate 4-Phosphotransferase | ATP + pantetheine <=> ADP + H+ + Pantetheine 4-phosphate | cytosol | 2.7.1.33 | 565646.5.1572_7.peg | -
PTPAT: Phosphopantetheine Adenylyltransferase (Ec 2.7.7.3) | ATP + H+ + Pantetheine 4-phosphate => Dephospho-CoA + Diphosphate | cytosol | - | 565646.5.1221_15.peg | -
DPCOAK: Dephospho Coenzyme A Kinase | ATP + Dephospho-CoA => ADP + CoA + H+ | cytosol | 2.7.1.24 | 565646.5.2044_12.peg | -
2DHPL: 2 dehydropantoate formaldehyde lyase 3 methyl 2 oxobutanoate forming | 2-Dehydropantoate <=> 3-methyl-2-oxobutanoate + formaldehyde | cytosol | - | EFHG_RS18250 | -
MOHMT: 3-methyl-2-oxobutanoate hydroxymethyltransferase | 3-methyl-2-oxobutanoate + H2O + 5,10-Methylenetetrahydrofolate => 2-Dehydropantoate + 5,6,7,8-Tetrahydrofolate | cytosol | 2.1.2.11 | 565646.5.2806.peg | -
DPR: 2-dehydropantoate 2-reductase | 2-Dehydropantoate + H+ + NADPH => NADP+ + (R)-Pantoate | cytosol | 1.1.1.169 | 565646.5.1215.peg or 565646.5.1997.peg or 565646.5.2975.peg | -
PANTS: pantothenate synthase | beta-alanine + ATP + (R)-Pantoate => AMP + H+ + (R)-Pantothenate + Diphosphate | cytosol | 6.3.2.1 | 565646.5.2807.peg | -
PNTK: Pantothenate Kinase | ATP + (R)-Pantothenate => D-4-Phosphopantothenate + ADP + H+ | cytosol | 2.7.1.33 | 565646.5.1572_7.peg | -
PPNCL3: Phosphopantothenate-Cysteine Ligase | D-4-Phosphopantothenate + ATP + L-cysteine => N-((R)-4-Phosphopantothenoyl)-L-cysteine + AMP + H+ + Diphosphate | cytosol | 6.3.2.-, 6.3.2.5 | EFHG_RS12610 | -
PPCDC: Phosphopantothenoylcysteine Decarboxylase | N-((R)-4-Phosphopantothenoyl)-L-cysteine + H+ => CO2 + Pantetheine 4-phosphate | cytosol | 4.1.1.36 | 565646.5.1372.peg | -
r0671: (R)-4-Phosphopantothenate:L-Cysteine Ligase Ec:6.3.2.5 | D-4-Phosphopantothenate + CTP + L-cysteine => N-((R)-4-Phosphopantothenoyl)-L-cysteine + CMP + H+ + Diphosphate | cytosol | 6.3.2.5 | 565646.5.1371.peg | -

Genes: EFHG_RS18250, EFHG_RS15380, EFHG_RS06480, WP_002363418.1, 565646.5.2044_12.peg, 565646.5.1215.peg, 565646.5.1997.peg, 565646.5.2975.peg, 565646.5.2806.peg, 565646.5.2807.peg, 565646.5.1572_7.peg, 565646.5.1372.peg, EFHG_RS12610, 565646.5.1221_15.peg, 565646.5.1371.peg